One subsystem of 1249615.4 (emmamglass/PATHGENN), a genome-scale metabolic model of Mycobacterium tuberculosis K: 5 reactions and 3 genes.
The model file names no subsystems; reactions are grouped by the subsystem or pathway that their identifiers have in BiGG, VMH, KEGG or MetaCyc, so a group may be only a fragment of its pathway.
The model names genes by KEGG entries, such as mtc:MT1176. These are probably homologs, not this organism's own genes.

reaction | equation | compartment | EC | gene rule | PMID
3alpha,7alpha-dihydroxy-5beta-cholestanoyl-CoA 25-epimerase | (25R)-3alpha,7alpha-Dihydroxy-5beta-cholestanoyl-CoA <-> (25S)-3alpha,7alpha-Dihydroxy-5beta-cholestanoyl-CoA | cytosol | 5.1.99.4 | mtc:MT1176 or mtu:Rv0855 | -
3alpha,7alpha,12alpha-trihydroxy-5beta-cholestan-26-oyl-CoA25-epimerase | (25R)-3alpha,7alpha,12alpha-Trihydroxy-5beta-cholestan-26-oyl-CoA <-> (25S)-3alpha,7alpha,12alpha-Trihydroxy-5beta-cholestan-26-oyl-CoA | cytosol | 5.1.99.4 | mtc:MT1176 or mtu:Rv0855 | -
3Alpha,7Alpha,24-Trihydroxy-5Beta-Cholestanoyl-Coa Hydro-Lyase [3Alpha,7Alpha-Dihydroxy-5Beta-Cholest-24-Enoyl-Coa-Forming] | H2O + 3alpha,7alpha-Dihydroxy-5beta-cholest-24-enoyl-CoA <-> 3alpha,7alpha,24-Trihydroxy-5beta-cholestanoyl-CoA | cytosol | 4.2.1.107 | pcay:FRD00_09620 | -
(24R,25R)-3alpha,7alpha,12alpha,24-tetrahydroxy-5beta-cholestanoyl-CoA hydro-lyase | (24R,25R)-3alpha,7alpha,12alpha,24-Tetrahydroxy-5beta-cholestan-26- oyl-CoA <-> H2O + 3alpha,7alpha,12alpha-Trihydroxy-5beta-cholest-24-enoyl-CoA | cytosol | 4.2.1.107 | pcay:FRD00_09620 | -
3alpha,7alpha,12alpha,24-tetrahydroxy-5beta-cholestanoyl-CoA:NAD+ oxidoreductase | NAD + (24R,25R)-3alpha,7alpha,12alpha,24-Tetrahydroxy-5beta-cholestan-26- oyl-CoA <-> 3alpha,7alpha,12alpha-Trihydroxy-5beta-24-oxocholestanoyl-CoA + NADH + H+ | cytosol | 1.1.1.35 | pcay:FRD00_09620 | -

Genes: mtc:MT1176, mtu:Rv0855, pcay:FRD00_09620

Subsystem: Primary bile acid biosynthesis